Lactobacillus fermentum strain 47-7 (Tjmoutinho/Lactobacillus): genome-scale metabolic model of Limosilactobacillus fermentum
File 1613.113.xml in the GitHub repository Tjmoutinho/Lactobacillus.

The model has 1038 reactions, 1145 metabolites and 500 genes. Metabolites by compartment: cytosol 1062, extracellular 83.
The model file names no subsystems; reactions are grouped by the subsystem or pathway that their identifiers have in BiGG, VMH, KEGG or MetaCyc, so a group may be only a fragment of its pathway.

Subsystems (reactions, genes):
- Reactions with no subsystem: 280, 202
- Transport: 88, 54
- Exchange and demand reactions: 84, 0
- Purine metabolism: 44, 43
- Pyrimidine metabolism: 42, 42
- Arginine and proline metabolism: 25, 22
- Glycine, serine and threonine metabolism: 20, 25
- Glycolysis / Gluconeogenesis: 18, 28
- Fatty acid biosynthesis: 18, 4
- Porphyrin and chlorophyll metabolism: 16, 2
- Cysteine and methionine metabolism: 15, 14
- Pentose phosphate pathway: 15, 20
- Fatty acid elongation: 14, 3
- Histidine metabolism: 14, 16
- Alanine, aspartate and glutamate metabolism: 12, 16
- Pantothenate and CoA biosynthesis: 11, 7
- Galactose metabolism: 11, 9
- Folate biosynthesis: 10, 7
- Biosynthesis of unsaturated fatty acids: 10, 1
- Ubiquinone and other terpenoid-quinone biosynthesis: 10, 8
- Propanoate metabolism: 9, 9
- Glycerophospholipid metabolism: 9, 8
- One carbon pool by folate: 9, 6
- Terpenoid backbone biosynthesis: 9, 8
- Primary bile acid biosynthesis: 8, 5
- Riboflavin metabolism: 8, 7
- Pentose and glucuronate interconversions: 8, 10
- Thiamine metabolism: 8, 8
- Amino sugar and nucleotide sugar metabolism: 8, 7
- Nicotinate and nicotinamide metabolism: 8, 8
- Peptidoglycan biosynthesis: 7, 5
- Lysine biosynthesis: 7, 4
- Vitamin B6 metabolism: 7, 5
- Naphthalene degradation: 7, 5
- Anthocyanin biosynthesis: 6, 1
- Valine, leucine and isoleucine degradation: 6, 4
- Pyruvate metabolism: 6, 11
- Starch and sucrose metabolism: 5, 3
- Phenylalanine, tyrosine and tryptophan biosynthesis: 5, 4
- Phenylalanine metabolism: 4, 5
- Glycerolipid metabolism: 4, 7
- Fructose and mannose metabolism: 4, 4
- Streptomycin biosynthesis: 4, 5
- Atrazine degradation: 4, 3
- Geraniol degradation: 4, 2
- Retinol metabolism: 4, 5
- Glyoxylate and dicarboxylate metabolism: 4, 4
- Glutathione metabolism: 3, 7
- alpha-Linolenic acid metabolism: 3, 1
- Taurine and hypotaurine metabolism: 3, 3
- Fatty Acid Degradation: 3, 6
- Lysine degradation: 3, 2
- Butanoate metabolism: 3, 2
- superpathway of chorismate metabolism: 3, 1
- Drug metabolism - cytochrome P450: 3, 4
- Carbon fixation in photosynthetic organisms: 3, 4
- Tryptophan metabolism: 3, 2
- D-Glutamine and D-glutamate metabolism: 3, 3
- Benzoate degradation: 2, 3
- Limonene and pinene degradation: 2, 1
- Citrate cycle (TCA cycle): 2, 1
- Methane metabolism: 2, 3
- Ascorbate and aldarate metabolism: 2, 2
- Inositol phosphate metabolism: 2, 1
- Steroid biosynthesis: 2, 1
- Ether lipid metabolism: 2, 1
- Polycyclic aromatic hydrocarbon degradation: 2, 1
- Chloroalkane and chloroalkene degradation: 2, 4
- D-Alanine metabolism: 2, 2
- Carotenoid biosynthesis: 2, 3
- Zeatin biosynthesis: 2, 1
- Drug metabolism - other enzymes: 2, 2
- S-adenosyl-L-methionine cycle I: 1, 1
- superpathway of purines degradation in plants: 1, 1
- homospermidine biosynthesis: 1, 1
- (aminomethyl)phosphonate degradation: 1, 1
- Tropane, piperidine and pyridine alkaloid biosynthesis: 1, 1
- Phosphonate and phosphinate metabolism: 1, 1
- 2-deoxy-D-glucose 6-phosphate degradation: 1, 1
- pyruvate fermentation to opines: 1, 1
- L-proline biosynthesis II (from arginine): 1, 1
- fructan biosynthesis: 1, 2
- citrate lyase activation: 1, 1
- Clavulanic acid biosynthesis: 1, 2
- Aminobenzoate degradation: 1, 1
- acetyl-CoA fermentation to butanoate II: 1, 1
- Synthesis and degradation of ketone bodies: 1, 1
- 1,3-propanediol biosynthesis (engineered): 1, 1
- Lipoic acid metabolism: 1, 3
- succinoglycan biosynthesis: 1, 1
- Flavone and flavonol biosynthesis: 1, 1
- rubber biosynthesis: 1, 1
- beta-Alanine metabolism: 1, 1
- Nitrogen metabolism: 1, 2
- sophoraflavanone G biosynthesis: 1, 1
- heterolactic fermentation: 1, 1
- ATP biosynthesis: 1, 5
- Lipopolysaccharide biosynthesis: 1, 1
- superpathway of methylglyoxal degradation: 1, 5
- aerobic respiration I (cytochrome c): 1, 1
- dibenzothiophene desulfurization: 1, 1
- Toluene degradation: 1, 1
- Cyanoamino acid metabolism: 1, 1
- Metabolism of xenobiotics by cytochrome P450: 1, 4
- Glycosphingolipid biosynthesis - ganglio series: 1, 1
- L-methionine salvage from L-homocysteine: 1, 1
- L-lysine biosynthesis V: 1, 1
- Sesquiterpenoid and triterpenoid biosynthesis: 1, 1
- Styrene degradation: 1, 1
- C5-Branched dibasic acid metabolism: 1, 1
- Tyrosine metabolism: 1, 4
- sedoheptulose bisphosphate bypass: 1, 2
- Polyketide sugar unit biosynthesis: 1, 2
- pentose phosphate pathway (oxidative branch) I: 1, 1
- 2'-deoxymugineic acid phytosiderophore biosynthesis: 1, 1
- L-leucine degradation I: 1, 0
- poly(ribitol phosphate) wall teichoic acid biosynthesis I (B. subtilis): 1, 0
- enterobacterial common antigen biosynthesis: 1, 0
- Sulfur metabolism: 1, 0
- L-isoleucine degradation I: 1, 0

Biomass reaction GramPositiveBiomass auto biomass: 41.2914 ATP + 0.00793966 NAD + 0.00793966 NADP + 0.00793966 CoA + 0.00793966 FAD + 0.00793966 Pyridoxal phosphate + 0.00793966 S-Adenosyl-L-methionine + 0.261005 L-Glutamate + 0.00793966 Heme + 0.00793966 Mn2+ + 0.409331 Glycine + 0.00793966 Zn2+ + 0.267561 L-Alanine + 0.0424026 GTP + 0.323695 L-Lysine + 0.148326 L-Aspartate + 0.00793966 GSH + 0.00793966 Sulfate + 0.193398 L-Arginine + 0.0261242 CTP + 0.261005 L-Glutamine + 0.216753 L-Serine + 0.00793966 TPP + 0.00793966 Cu2+ + 0.113498 L-Methionine + 0.0282247 UTP + 0.00793966 Ca2+ + 0.0544956 L-Tryptophan + 0.176189 L-Phenylalanine + 41.257 H+ + 0.11104 L-Tyrosine + 0.056954 L-Cysteine + 0.00793966 Tetrahydrofolate + 0.00793966 Cl- + 0.34746 L-Leucine + 0.0145687 dATP + 0.00793966 Putrescine + 0.0819482 L-Histidine + 0.161028 L-Proline + 0.148326 L-Asparagine + 0.00793966 Co2+ + 0.307716 L-Valine + 0.186842 L-Threonine + 0.00793966 Calomide + 0.00793966 10-Formyltetrahydrofolate + 0.00793966 K+ + 0.00793966 Riboflavin + 0.0123059 dGTP + 0.00793966 Mg + 0.00793966 Spermidine + 0.270429 L-Isoleucine + 0.00793966 5-Methyltetrahydrofolate + 0.0123059 dCTP + 0.0145687 TTP + 0.00793966 Siroheme + 0.00180606 Bactoprenyl diphosphate + 0.00793966 Fe2+ + 0.00793966 fe3 + 0.00180606 tcam + 0.00793966 ACP + 0.00793966 2-Demethylmenaquinone 8 + 0.00793966 Menaquinone 8 + 0.00858713 phosphatidylethanolamine dioctadecanoyl + 0.00858713 Phosphatidylglycerol dioctadecanoyl + 0.00793966 Ubiquinone-8 + 0.00180606 Peptidoglycan polymer (n subunits) + 0.00180606 glycerol teichoic acid (n=45), linked, unsubstituted + 0.00180606 glycerol teichoic acid (n=45), linked, D-ala substituted + 0.00180606 glycerol teichoic acid (n=45), linked, glucose substituted + 0.00858713 Diisoheptadecanoylphosphatidylethanolamine + 0.00858713 Dianteisoheptadecanoylphosphatidylethanolamine + 0.00858713 Diisoheptadecanoylphosphatidylglycerol + 0.00858713 Dianteisoheptadecanoylphosphatidylglycerol + 0.00180606 Stearoyllipoteichoic acid (n=24), linked, unsubstituted + 0.00180606 Isoheptadecanoyllipoteichoic acid (n=24), linked, unsubstituted + 0.00180606 Anteisoheptadecanoyllipoteichoic acid (n=24), linked, unsubstituted + 0.00180606 Stearoyllipoteichoic acid (n=24), linked, glucose substituted + 0.00180606 Isoheptadecanoyllipoteichoic acid (n=24), linked, glucose substituted + 0.00180606 Anteisoheptadecanoyllipoteichoic acid (n=24), linked, glucose substituted + 0.00180606 Stearoyllipoteichoic acid (n=24), linked, N-acetyl-D-glucosamine + 0.00180606 Isoheptadecanoyllipoteichoic acid (n=24), linked, N-acetyl-D-glucosamine + 0.00180606 Anteisoheptadecanoyllipoteichoic acid (n=24), linked, N-acetyl-D-glucosamine + 0.00180606 Stearoyllipoteichoic acid (n=24), linked, D-alanine substituted + 0.00180606 Isoheptadecanoyllipoteichoic acid (n=24), linked, D-alanine substituted + 0.00180606 Anteisoheptadecanoyllipoteichoic acid (n=24), linked, D-alanine substituted + 0.00858713 Stearoylcardiolipin (B. subtilis) + 0.00858713 Isoheptadecanoylcardiolipin (B. subtilis) + 0.00858713 Anteisoheptadecanoylcardiolipin (B. subtilis) + Protein biosynthesis + DNA replication + RNA transcription => 45.354 H2O + 41.257 ADP + 41.2491 Phosphate + 0.184895 PPi + 0.00793966 Dimethylbenzimidazole + 0.00793966 Cobinamide + Biomass + 0.00793966 apo-ACP + 0.00722423 Peptidoglycan polymer (n-1 subunits)